Organism: Bos taurus
Category: Metabolic

## Description
A triglyceride (TG, triacylglycerol, TAG, or triacylglyceride) is an ester derived from glycerol and three fatty acids. Triglycerides are the main constituents of body fat in humans and other animals, as well as vegetable fat. They are also present in the blood to enable the bidirectional transference of adipose fat and blood glucose from the liver, and are a major component of human skin oils (Wikipedia). De novo biosynthesis of triglycerides is also known as the phosphatidic acid pathway, and it is mainly associated with the liver and adipose tissue. All membrane-localized enzymes are coloured dark green in the image. First, dihydroxyacetone phosphate (or glycerone phosphate) from glycolysis is used by the cytosolic enzyme glycerol-3-phosphate dehydrogenase [NAD(+)] to synthesize sn-glycerol 3-phosphate. Second, the mitochondrial outer membrane enzyme glycerol-3-phosphate acyltransferase esterifies an acyl-group to the sn-1 position of sn-glycerol 3-phosphate to form 1-acyl-sn-glycerol 3-phosphate (lysophosphatidic acid or LPA). The next three steps are localized to the endoplasmic reticulum membrane. The enzyme 1-acyl-sn-glycerol-3-phosphate acyltransferase converts LPA into phosphatidic acid (1,2-diacyl-sn-glycerol 3-phosphate) by esterifying an acyl-group to the sn-2 position of the glycerol backbone. Next, magnesium-dependent phosphatidate phosphatase catalyzes the conversion of phosphatidic acid into diacylglycerol. Last, the enzyme diacylglycerol O-acyltransferase synthesizes triacylglycerol from diacylglycerol and a fatty acyl-CoA.

## Steps
1. NADH + Dihydroxyacetone phosphate + Hydrogen Ion => NAD + Glycerol 3-phosphate; catalysed by Glycerol-3-phosphate dehydrogenase [NAD(+)], cytoplasmic (GPD1)
2. Linoleoyl-CoA + Glycerol 3-phosphate => Coenzyme A + LPA(18:2(9Z,12Z)/0:0); catalysed by Dihydroxyacetone phosphate acyltransferase (GNPAT)
3. Transport: LPA(18:2(9Z,12Z)/0:0) [Mitochondrial Outer Membrane] => LPA(18:2(9Z,12Z)/0:0) [Endoplasmic Reticulum Membrane]
4. LPA(18:2(9Z,12Z)/0:0) + Eicosadienoyl-CoA => Coenzyme A + PA(18:2(9Z,12Z)/20:2(11Z,14Z)); catalysed by 1-acyl-sn-glycerol-3-phosphate acyltransferase alpha (AGPAT1)
5. Water + PA(18:2(9Z,12Z)/20:2(11Z,14Z)) => Phosphate + DG(18:2(9Z,12Z)/20:2(11Z,14Z)/0:0); catalysed by Lipin 1 (LPIN1)
6. Docosanoyl-CoA + DG(18:2(9Z,12Z)/20:2(11Z,14Z)/0:0) => Coenzyme A + TG(18:2(9Z,12Z)/20:2(11Z,14Z)/22:0); catalysed by Diacylglycerol O-acyltransferase 1 (DGAT1)

## Linked pathways
Glycolysis via Dihydroxyacetone phosphate

## Proteins
Glycerol-3-phosphate dehydrogenase [NAD(+)], cytoplasmic (GPD1, Q5EA88); Dihydroxyacetone phosphate acyltransferase (GNPAT, A4IF87); Lipin 1 (LPIN1, E1BPE8); Diacylglycerol O-acyltransferase 1 (DGAT1, Q8MK44); 1-acyl-sn-glycerol-3-phosphate acyltransferase alpha (AGPAT1, Q95JH2)

## Metabolites
Coenzyme A; DG(18:2(9Z,12Z)/20:2(11Z,14Z)/0:0); Dihydroxyacetone phosphate; Docosanoyl-CoA; Eicosadienoyl-CoA; Glycerol 3-phosphate; Hydrogen Ion; LPA(18:2(9Z,12Z)/0:0); Linoleoyl-CoA; NAD; NADH; PA(18:2(9Z,12Z)/20:2(11Z,14Z)); Phosphate; TG(18:2(9Z,12Z)/20:2(11Z,14Z)/22:0); Water

## References
PMID 8944226

Pathway: De Novo Triacylglycerol Biosynthesis TG(18:2(9Z,12Z)/20:2(11Z,14Z)/22:0) (SMP0075497, PW076513)